Exchange and demand reactions in Lacticaseibacillus rhamnosus
Subsystem of Lactobacillus rhamnosus strain Lr044 (Tjmoutinho/Lactobacillus), a genome-scale metabolic model of Lacticaseibacillus rhamnosus. It holds 108 reactions.

Boundary reactions, extracellular, both ways: H+; L-methionine R-oxide; Pb; Glycine; L-alanylglycine; ala-L-Thr-L; ala-L-glu-L; Salicin; Cd2+; GLUM; D-Fructose; Glycerol-3-phosphate; H2O; Cu2+; D-Mannitol; Cys-Gly; GLCN; NH3; hexanesulfonate; Fe2+; Maltose; Glycerol; Gly-Met; Phosphate; L-Methionine; Choline sulfate; Zn2+; Choline; ala-L-asp-L; Sucrose; Melibiose; ethanesulfonate; Dulcose; Taurine; Gly-Phe; D-Serine; L-Serine; Xylose; D-Methionine; N-Acetyl-D-glucosamine; Butyro-betaine; Gly-Cys; Ursin; LACT; XAN; Gly-Gln; Riboflavin; Amylotriose; Sorbitol; D-Alanine; Mg; D-Mannose; Thyminose; Isethionate; butanesulfonate; L-Lysine; BET; Gly-Tyr; fe3; Na+; Mn2+; Co2+; ARSENOBETAINE; L-Methionine S-oxide; Hg2+; Ala-Leu; L-Cysteate; gly-asp-L; D-Glucose; MOPS; TRHL; D-Ribose; crotonobetaine; Sulfoacetate; gly-pro-L; Maltohexaose; Gly-Leu; O2; gly-glu-L; methanesulfonate; Ala-Gln; Uracil; L-Glutamine; met-L-ala-L; gly-asn-L; K+; Ala-His; Thiamin; CELB; L-Inositol; CO2; L-Tryptophan; ocdca; Sulfate; Ca2+; L-Arginine; Nicotinamide ribonucleotide; L-Valine; Heme; Folate; Lanosterol; Cl-; Spermidine; L-Isoleucine; CoA; Menaquinone 7; meso-2,6-Diaminopimelate.

Boundary reactions, cytosol, both ways: Biomass.